529507.6 (emmamglass/ProbioticsAndWomensHealth): Biosynthesis of unsaturated fatty acids
Organism: Proteus mirabilis HI4320
3 reactions and 6 genes.
The model file names no subsystems; reactions are grouped by the subsystem or pathway that their identifiers have in BiGG, VMH, KEGG or MetaCyc, so a group may be only a fragment of its pathway.
Identifiers like pmr:PMI3550 are KEGG genes, often of other species, which seem to stand in for this genome's matching genes.

1. rxn07725, EC 4.2.1.-
   (6Z,9Z,12Z,15Z,18Z,21Z)-3-Hydroxytetracosahexa-6,9,12,15,18,21- enoyl-CoA <-> (2E,6Z,9Z,12Z,15Z,18Z,21Z)-Tetracosahepta-2,6,9,12,15,18,21-enoyl- CoA + H2O  (cytosol)
   Genes: pmr:PMI3550 or pmr:PMI1807

2. rxn07741, EC 4.2.1.-
   (6Z,9Z,12Z,15Z,18Z)-3-Hydroxytetracosapenta-6,9,12,15,18-enoyl-CoA <-> (2E,6Z,9Z,12Z,15Z,18Z)-Tetracosahexa-2,6,9,12,15,18-enoyl-CoA + H2O  (cytosol)
   Genes: pmr:PMI3550 or pmr:PMI1807

3. rxn07573, EC 1.1.1.-
   3-Oxostearoyl-CoA + NADPH + H+ <-> 3-Hydroxystearoyl-CoA + NADP  (cytosol)
   Genes: pmr:PMI3202 or pjd:Pjdr2_1386 or pmr:PMI2912 or pmr:PMI0861

Genes: pmr:PMI3550, pmr:PMI1807, pmr:PMI3202, pjd:Pjdr2_1386, pmr:PMI2912, pmr:PMI0861